Organism: Saccharomyces cerevisiae
Category: Metabolic

## Description
The biosynthesis of cardiolipin (CL) begins in the endoplasmic reticulum. Glycerone phosphate interacts with an NADPH resulting in the release of NADP and glycerol 3-phosphate. Glycerol 3-phosphate reacts with glycerol-3-phosphate O-acyltransferase resulting in the release of 1-acyl-sn-glycerol 3-phosphate (lysophosphatidic acid or LysoPA). The resulting compound reacts with an acyl-CoA via lysophosphatidate acyltransferase, resulting in the release of a phosphatidic acid (PA or 1,2-diacyl-sn-glycerol 3-phosphate). Phosphatidic acid is transported to the mitochondrial outer membrane. Once in, it gets transported into the mitochondrial inner membrane. The phosphatidic acid reacts with cytidine triphosphate through a phosphatidate cytidyltransferase resulting in the release of a CDP-diacylglycerol (CDP-DG). The resulting compound reacts with a glycerol 3-phosphate through a CDP-diacylglycerol-glycerol-3-phosphate 3-phosphatidyltransferase resulting in the release of cytidine monophosphate and phosphatidylglycerophosphate (PGP). PGP reacts with phosphatidylglycerophosphatase GEP4 resulting in the release of phosphatidylglycerol (PG). PG reacts with a CDP-DG through a cardiolipin synthase resulting in the release of CL and cytidine monophosphate. Cardiolipin remodelling begins with the removal of an acyl chain to form 1-monolysocardiolipin (1-MLCL) via the lipase Cld1p. This is followed by the enzyme Taz1p transferring an acyl chain from a phospholipid (e.g. phosphatidylcholine) to reform cardiolipin.

## Reactions
1. Hydrogen Ion + Glycerone phosphate + NADPH => NADP + Glycerol 3-phosphate
2. (2E)-Hexadecenoyl-CoA + Glycerol 3-phosphate => Coenzyme A + 1-palmitoylglycerol 3-phosphate; catalyst: Glycerol-3-phosphate O-acyltransferase (GPT2, SCT1)
3. Palmityl-CoA + 1-palmitoylglycerol 3-phosphate => Coenzyme A + PA(15:1(9Z)/15:1(11Z)); catalyst: oleoyl-CoA: lysophosphatidate acyltransferase (LOA1, ALE1, TGL4, SLC1, TGL5)
4. Transport: PA(15:1(9Z)/15:1(11Z)) [Mitochondrial Outer Membrane] => PA(15:1(9Z)/15:1(11Z)) [Inner Membrane]; transporter: Ups1/Mdm35p heterodimer (UPS1, MDM35)
5. Transport: PA(15:1(9Z)/15:1(11Z)) [Endoplasmic Reticulum] => PA(15:1(9Z)/15:1(11Z)) [Mitochondrial Outer Membrane]; transporter: ERMES COMPLEX (MMM1, MDM12, MDM10, MDM34)
6. PA(15:1(9Z)/15:1(11Z)) + Cytidine triphosphate + Hydrogen Ion => CDP-DG(15:1(9Z)/15:1(11Z)) + Pyrophosphate; catalyst: Phosphatidate cytidylyltransferase (CDS1, TAM41); EC 2.7.7.41
7. CDP-DG(15:1(9Z)/15:1(11Z)) + Glycerol 3-phosphate => Cytidine monophosphate + Hydrogen Ion + PGP(15:1(9Z)/15:1(11Z)); catalyst: CDP-diacylglycerol--glycerol-3-phosphate 3-phosphatidyltransferase (PGS1); EC 2.7.8.5
8. Water + PGP(15:1(9Z)/15:1(11Z)) => PG(15:1(9Z)/15:1(11Z)) + Phosphate; catalyst: Phosphatidylglycerophosphatase GEP4, mitochondrial (GEP4); EC 3.1.3.27
9. PG(15:1(9Z)/15:1(11Z)) + CDP-DG(16:0/18:1(9Z)) => Cytidine monophosphate + Hydrogen Ion + CL(15:1(9Z)/15:1(11Z)/16:0/18:1(9Z)); catalyst: Cardiolipin synthase (CMP-forming) (CRD1); EC 2.7.8.41
10. CL(15:1(9Z)/15:1(11Z)/16:0/18:1(9Z)) => CL(15:1(9Z)/15:1(11Z)/16:0/18:1(9Z)) (the change is not specified)
11. CL(15:1(9Z)/15:1(11Z)/16:0/18:1(9Z)) => 1-MLCL(0:0/16:0/16:0/16:0); catalyst: lipase Cldp1 (CENPK1137D_3078)
12. 1-MLCL(0:0/16:0/16:0/16:0) => 2-MLCL(16:0/16:0/16:0/0:0)
13. 2-MLCL(16:0/16:0/16:0/0:0) => 2-MLCL(16:0/16:0/16:0/0:0) (the change is not specified)
14. 2-MLCL(16:0/16:0/16:0/0:0) => CL(15:1(9Z)/15:1(11Z)/16:0/18:1(9Z)); catalyst: transacylase Taz1p (CENPK1137D_1833)

## Proteins
Glycerol-3-phosphate O-acyltransferase 2 (GPT2, P36148); Glycerol-3-phosphate O-acyltransferase 1 (SCT1, P32784); acyl-CoA:lyso-phospholipid acyltransferase (ALE1, Q08548); Probable 1-acyl-sn-glycerol-3-phosphate acyltransferase (SLC1, P33333); Lipase 4 (TGL4, P36165); Lysophosphatidic acid:oleoyl-CoA acyltransferase 1 (LOA1, Q06508); Lipase 5 (TGL5, Q12043); CDP-diacylglycerol--glycerol-3-phosphate 3-phosphatidyltransferase (PGS1, P25578); Phosphatidate cytidylyltransferase, mitochondrial (TAM41, P53230); Phosphatidylglycerophosphatase GEP4, mitochondrial (GEP4, P38812); Protein UPS1, mitochondrial (UPS1, Q05776); Mitochondrial distribution and morphology protein 34 (MDM34, P53083); Phosphatidate cytidylyltransferase (CDS1, P38221); Mitochondrial distribution and morphology protein 35 (MDM35, O60200); Maintenance of mitochondrial morphology protein 1 (MMM1, P41800); Mitochondrial distribution and morphology protein 10 (MDM10, P18409); Mitochondrial distribution and morphology protein 12 (MDM12, Q92328); Cardiolipin synthase (CMP-forming) (CRD1, Q07560); lipase Cldp1 (CENPK1137D_3078, N1P9W4); transacylase Taz1p (CENPK1137D_1833, N1NWI7)

## Metabolites
(2E)-Hexadecenoyl-CoA; 1-MLCL(0:0/16:0/16:0/16:0); 1-palmitoylglycerol 3-phosphate; 2-MLCL(16:0/16:0/16:0/0:0); CDP-DG(15:1(9Z)/15:1(11Z)); CDP-DG(16:0/18:1(9Z)); CL(15:1(9Z)/15:1(11Z)/16:0/18:1(9Z)); Coenzyme A; Cytidine monophosphate; Cytidine triphosphate; Glycerol 3-phosphate; Glycerone phosphate; Hydrogen Ion; NADP; NADPH; PA(15:1(9Z)/15:1(11Z)); PG(15:1(9Z)/15:1(11Z)); PGP(15:1(9Z)/15:1(11Z)); Palmityl-CoA; Phosphate; Pyrophosphate; Water

Pathway: Cardiolipin Biosynthesis CL(15:1(9Z)/15:1(11Z)/16:0/18:1(9Z)) (SMP0011268, PW012126)